Tetracycline biosynthesis in Chlamydia trachomatis L2b/Ams4
Subsystem of Path2Models BMID000000142837, a genome-scale metabolic model of Chlamydia trachomatis L2b/Ams4. It holds 1 reaction and 4 genes.
The model assigns no subsystems; reactions are grouped by the KEGG pathway of their KEGG reaction, so a group may be only a fragment of its pathway. Arrows are two-way because the pipeline did not curate directions.

- H(+) + malonyl-CoA(5-) + ADP + phosphate ⇌ acetyl-CoA(4-) + ATP + bicarbonate in the intracellular. Acetyl-CoA:carbon-dioxide ligase (ADP-forming) (EC 6.4.1.2), encoded by L2BAMS4_00125 or L2BAMS4_00126 or L2BAMS4_00271 or L2BAMS4_00299.